One subsystem of AGORA2 Helicobacter pylori 51, a genome-scale metabolic model of Helicobacter pylori 51, version 2.01: 15 reactions and 8 genes.
Reactions are grouped by the subsystem they have in other AGORA2 strains.

1. (S)-2-Aceto-2-hydroxybutanoate isomerase, EC 1.1.1.86, 5.4.99.3
   (S)-2-Aceto-2-hydroxybutanoate ⇌ (R)-3-Hydroxy-3-methyl-2-oxopentanoate  (cytoplasm)
   Genes: WP_001207775.1 or KHP_RS01730 or WP_001207775.1 or KHP_RS01730

2. (R)-2,3-Dihydroxy-3-methylpentanoate:NADP+ oxidoreductase, EC 1.1.1.86
   (R)-2,3-Dihydroxy-3-methylpentanoate + NADP+ ⇌ (R)-3-Hydroxy-3-methyl-2-oxopentanoate + H+ + NADPH  (cytoplasm)
   Genes: KHP_RS01730 or WP_001207775.1 or WP_001207775.1 or KHP_RS01730

3. acetolactate synthase, EC 2.2.1.6
   H+ + 2 Pyruvate → (S)-2-Acetolactate + CO2  (cytoplasm)
   Genes: WP_000751329.1

4. (S)-2-Acetolactate isomerase, EC 5.4.99.3, 1.1.1.86
   (S)-2-Acetolactate ⇌ 2-Oxo-3-hydroxyisovalerate  (cytoplasm)
   Genes: 290847.5.360.peg

5. ketol-acid reductoisomerase (2,3-dihydroxy-3-methylbutanoate), EC 1.1.1.86
   (R)-2,3-Dihydroxy-3-methylbutanoate + NADP+ ⇌ 2-Oxo-3-hydroxyisovalerate + H+ + NADPH  (cytoplasm)
   Genes: 290847.5.360.peg

6. ketol-acid reductoisomerase (2,3-dihydroxy-3-methylbutanoate), EC 1.1.1.86
   (R)-2,3-Dihydroxy-3-methylbutanoate + NADP+ ⇌ (S)-2-Acetolactate + H+ + NADPH  (cytoplasm)
   Genes: 290847.5.360.peg

7. pyruvatethiamin diphosphate acetaldehydetransferase, EC 2.2.1.6
   H+ + Pyruvate + Thiamine diphosphate → CO2 + Hydroxy ethyl Thiamin diphosphate  (cytoplasm)
   Genes: WP_000751329.1

8. Isoleucine Transaminase, EC 2.6.1.42
   2-Oxoglutarate + L-isoleucine ⇌ 3-methyl-2-oxopentanoate + L-glutamate  (cytoplasm)
   Genes: 290847.5.1446_18.peg

9. 2-oxoisovalerate dehydrogenase (acylating; 3-methyl-2-oxopentanoate), EC 1.2.1.25
   3-methyl-2-oxopentanoate + CoA + NAD+ → 2-methylbutanoyl-CoA(4-) + CO2 + NADH  (cytoplasm)

10. Leucine Transaminase, EC 2.6.1.42, 2.6.1.6, 2.6.1.67
   2-Oxoglutarate + L-leucine ⇌ 4-methyl-2-oxopentanoate + L-glutamate  (cytoplasm)
   Genes: 290847.5.1446_18.peg

11. 2-oxoisovalerate dehydrogenase (acylating; 4-methyl-2-oxopentaoate), EC 1.2.1.25
   4-methyl-2-oxopentanoate + CoA + NAD+ ⇌ CO2 + Isovaleryl-CoA + NADH  (cytoplasm)

12. Valine Transaminase, EC 2.6.1.42, 2.6.1.6
   2-Oxoglutarate + L-valine ⇌ 3-methyl-2-oxobutanoate + L-glutamate  (cytoplasm)
   Genes: 290847.5.1446_18.peg

13. ketol-acid reductoisomerase (2-Acetolactate), EC 1.1.1.86
   (S)-2-Aceto-2-hydroxybutanoate + H+ + NADPH ⇌ (R)-2,3-Dihydroxy-3-methylpentanoate + NADP+  (cytoplasm)
   Genes: 290847.5.360.peg

14. 2-Methylacetyl-CoA thiolase, EC 2.3.1.16
   2-methylacetoacetyl-CoA(4-) + CoA → Acetyl-CoA + Propanoyl-CoA  (cytoplasm)
   Genes: KHP_RS03315

15. 3-oxoacid CoA-transferase (Succinyl-CoA: acetoacetate), EC 2.8.3.5
   Acetoacetate + Succinyl-CoA ⇌ Acetoacetyl-CoA + Succinate  (cytoplasm)
   Genes: KHP_RS03305 or KHP_RS03310

Genes: KHP_RS01730, WP_001207775.1, WP_000751329.1, 290847.5.360.peg, 290847.5.1446_18.peg, KHP_RS03315, KHP_RS03305, KHP_RS03310

Subsystem: Valine, leucine, and isoleucine metabolism